# Integrated stress response (ISR) signaling pathway - Vibrio anguillarum M3
KEGG pathway lag04156
Organism: Vibrio anguillarum M3 (Prokaryotes > Bacteria > other Gammaproteobacteria > Vibrio)
Genes are placed on KEGG's reference pathway by orthology. The organism may not use every step.
Only part of this genome's gene assignments is listed here.
Class: Cellular Processes > Cell growth and death

[Genes]
dnaK (N175_11330): molecular chaperone DnaK [K04043]
groEL (N175_02685): chaperonin GroEL [K04077; EC 5.6.1.7]
